One subsystem of KBase model GCF_001020985.1, a genome-scale metabolic model of Corynebacterium mustelae: 16 reactions and 15 genes.
The model file names no subsystems; reactions are grouped by the subsystem or pathway that their identifiers have in BiGG, VMH, KEGG or MetaCyc, so a group may be only a fragment of its pathway.

1. N2-Acetyl-L-ornithine:2-oxoglutarate aminotransferase, EC 2.6.1.11
   2-Oxoglutarate + N-Acetylornithine <-> L-Glutamate + 2-Acetamido-5-oxopentanoate  (cytosol)
   Genes: CMUST_RS07435
   KEGG R02283

2. ATP:L-glutamate 5-phosphotransferase, EC 2.7.2.11
   ATP + L-Glutamate <-> ADP + L-Glutamyl 5-phosphate  (cytosol)
   Genes: CMUST_RS11870
   KEGG R00239

3. L-glutamate-5-semialdehyde:NADP+ 5-oxidoreductase (phosphorylating), EC 1.2.1.41
   NADPH + H+ + L-Glutamyl 5-phosphate -> NADP + Phosphate + L-Glutamate5-semialdehyde  (cytosol)
   Genes: CMUST_RS11860
   KEGG R03313

4. L-glutamate 5-semialdehyde dehydratase (spontaneous)
   L-Glutamate5-semialdehyde -> H2O + H+ + 1-Pyrroline-5-carboxylate  (cytosol)
   KEGG R03314

5. L-Proline:NADP+ 5-oxidoreductase, EC 1.5.1.2
   NADP + L-Proline <-> NADPH + 2 H+ + 1-Pyrroline-5-carboxylate  (cytosol)
   Genes: CMUST_RS01615
   KEGG R01251

6. L-Proline:NAD+ 5-oxidoreductase, EC 1.5.1.2
   NAD + L-Proline <-> NADH + 2 H+ + 1-Pyrroline-5-carboxylate  (cytosol)
   Genes: CMUST_RS01615
   KEGG R01248

7. Acetyl-CoA:L-glutamate N-acetyltransferase, EC 2.3.1.1
   Acetyl-CoA + L-Glutamate -> CoA + H+ + N-Acetyl-L-glutamate  (cytosol)
   Genes: CMUST_RS07425
   KEGG R00259

8. N2-Acetyl-L-ornithine:L-glutamate N-acetyltransferase, EC 2.3.1.35
   L-Glutamate + N-Acetylornithine <-> Ornithine + N-Acetyl-L-glutamate  (cytosol)
   Genes: CMUST_RS07425
   KEGG R02282

9. Carbamoyl-phosphate:L-ornithine carbamoyltransferase, EC 2.1.3.3
   Ornithine + Carbamoylphosphate -> Phosphate + H+ + Citrulline  (cytosol)
   Genes: CMUST_RS07440
   KEGG R01398

10. L-ornithine carboxy-lyase (putrescine-forming), EC 4.1.1.17
   Ornithine + H+ -> CO2 + Putrescine  (cytosol)
   KEGG R00670

11. ATP:N-acetyl-L-glutamate 5-phosphotransferase, EC 2.7.2.8
   ATP + N-Acetyl-L-glutamate <-> ADP + n-acetylglutamyl-phosphate  (cytosol)
   Genes: CMUST_RS07430
   KEGG R02649

12. N-acetyl-L-glutamate-5-semialdehyde:NADP+ 5-oxidoreductase (phosphrylating), EC 1.2.1.38
   NADPH + H+ + n-acetylglutamyl-phosphate -> NADP + Phosphate + 2-Acetamido-5-oxopentanoate  (cytosol)
   Genes: CMUST_RS07420
   KEGG R03443

13. 4-Guanidinobutanamide amidohydrolase, EC 3.5.1.4
   H2O + 4-Guanidinobutanamide -> NH3 + 4-Guanidinobutanoate  (cytosol)
   Genes: CMUST_RS13525
   KEGG R03180

14. 4-Aminobutyraldehyde:NAD+ oxidoreductase, EC 1.2.1.3
   H2O + NADP + 4-Aminobutanal -> NADPH + 2 H+ + GABA  (cytosol)
   Genes: CMUST_RS01535 and CMUST_RS13545 and CMUST_RS12180
   KEGG R01986

15. 4-aminobutanal:NAD+ 1-oxidoreductase, EC 1.2.1.-, 1.2.1.19, 1.2.1.3
   H2O + NAD + 4-Aminobutanal -> NADH + 2 H+ + GABA  (cytosol)
   Genes: (CMUST_RS01535 and CMUST_RS13545 and CMUST_RS12180) or CMUST_RS11765
   KEGG R02549

16. Urea-1-carboxylate amidohydrolase, EC 3.5.1.54
   H2O + 3 H+ + Allophanate -> 2 CO2 + 2 NH3  (cytosol)
   Genes: CMUST_RS05475 and CMUST_RS05480
   KEGG R00005

Subsystem: Arginine and proline metabolism